Pathway: Citrate cycle (TCA cycle) - Polaribacter sp. ALD11
KEGG pathway poa00020
Organism: Polaribacter sp. ALD11 (Prokaryotes > Bacteria > Bacteroidota > Polaribacter)
The steps and any description are KEGG's general ones. This genome's genes are matched to them by orthology.
Only part of this genome's gene assignments is listed here.
Class: Metabolism > Carbohydrate metabolism

The citrate cycle (TCA cycle, Krebs cycle) is an important aerobic pathway for the final steps of the oxidation of carbohydrates and fatty acids. The cycle starts with acetyl-CoA, the activated form of acetate, derived from glycolysis and pyruvate oxidation for carbohydrates and from beta oxidation of fatty acids. The two-carbon acetyl group in acetyl-CoA is transferred to the four-carbon compound of oxaloacetate to form the six-carbon compound of citrate. In a series of reactions two carbons in citrate are oxidized to CO2 and the reaction pathway supplies NADH for use in the oxidative phosphorylation and other metabolic processes. The pathway also supplies important precursor metabolites including 2-oxoglutarate. At the end of the cycle the remaining four-carbon part is transformed back to oxaloacetate. According to the genome sequence data, many organisms seem to lack genes for the full cycle, but contain genes for specific segments.

Citrate cycle, second carbon oxidation, 2-oxoglutarate => oxaloacetate (module M00011, complete in this genome):
1. 2-Oxoglutarate + Enzyme N6-(lipoyl)lysine => [Dihydrolipoyllysine-residue succinyltransferase] S-succinyldihydrolipoyllysine. 2-Oxoglutarate + Thiamin diphosphate <=> 3-Carboxy-1-hydroxypropyl-ThPP + CO2 (R00621, EC 1.2.4.2). Catalysed by 2-oxoglutarate dehydrogenase E1 component: CW731_12325. Then: 3-Carboxy-1-hydroxypropyl-ThPP + Enzyme N6-(lipoyl)lysine <=> [Dihydrolipoyllysine-residue succinyltransferase] S-succinyldihydrolipoyllysine + Thiamin diphosphate (R03316, EC 1.2.4.2). Catalysed by 2-oxoglutarate dehydrogenase E1 component: CW731_12325. Alternatively: 2-Oxoglutarate + Enzyme N6-(lipoyl)lysine <=> [Dihydrolipoyllysine-residue succinyltransferase] S-succinyldihydrolipoyllysine + CO2 (R01700, EC 1.2.4.2). Catalysed by 2-oxoglutarate dehydrogenase E1 component: CW731_12325.
2. [Dihydrolipoyllysine-residue succinyltransferase] S-succinyldihydrolipoyllysine <=> Succinyl-CoA + Enzyme N6-(dihydrolipoyl)lysine. Succinyl-CoA + Enzyme N6-(dihydrolipoyl)lysine <=> CoA + [Dihydrolipoyllysine-residue succinyltransferase] S-succinyldihydrolipoyllysine (R02570, EC 2.3.1.61). Catalysed by 2-oxoglutarate dehydrogenase E2 component (dihydrolipoamide succinyltransferase): CW731_07395, CW731_12330.
3. Enzyme N6-(dihydrolipoyl)lysine <=> Enzyme N6-(lipoyl)lysine. Enzyme N6-(dihydrolipoyl)lysine + NAD+ <=> Enzyme N6-(lipoyl)lysine + NADH + H+ (R07618, EC 1.8.1.4). Catalysed by dihydrolipoyl dehydrogenase: lpdA (CW731_00770), lpdA (CW731_13310).
4. Succinyl-CoA <=> Succinate. ATP + Succinate + CoA <=> ADP + Orthophosphate + Succinyl-CoA (R00405, EC 6.2.1.5). Catalysed by succinyl-CoA synthetase alpha subunit: CW731_03250; succinyl-CoA synthetase beta subunit: CW731_00995.
5. Succinate <=> Fumarate. Quinone + Succinate <=> Hydroquinone + Fumarate (R02164, EC 1.3.5.1). Catalysed by succinate dehydrogenase flavoprotein subunit: sdhA (CW731_10465); succinate dehydrogenase iron-sulfur subunit: CW731_10460.
6. Fumarate <=> (S)-Malate. (S)-Malate <=> Fumarate + H2O (R01082, EC 4.2.1.2). Catalysed by fumarate hydratase, class II: fumC (CW731_04315).
7. (S)-Malate => Oxaloacetate. (S)-Malate + NAD+ <=> Oxaloacetate + NADH + H+ (R00342, EC 1.1.1.37). Catalysed by malate dehydrogenase: mdh (CW731_14430). Alternatively: (S)-Malate + Quinone <=> Oxaloacetate + Hydroquinone (R00361, EC 1.1.5.4). Catalysed by malate dehydrogenase (quinone): mqo (CW731_03365).

Citrate cycle, first carbon oxidation, oxaloacetate => 2-oxoglutarate (module M00010, complete in this genome):
1. Oxaloacetate + Acetyl-CoA <=> Citrate. Citrate + CoA <=> Acetyl-CoA + H2O + Oxaloacetate (R00351, EC 2.3.3.1). Catalysed by citrate synthase: gltA (CW731_14930).
2. Citrate <=> Isocitrate. Citrate <=> cis-Aconitate + H2O (R01325, EC 4.2.1.3). Catalysed by aconitate hydratase: CW731_01490. Then: Isocitrate <=> cis-Aconitate + H2O (R01900, EC 4.2.1.3). Catalysed by aconitate hydratase: CW731_01490. Alternatively: Citrate <=> Isocitrate (R01324, EC 4.2.1.3). Catalysed by aconitate hydratase: CW731_01490.
3. Isocitrate => 2-Oxoglutarate. Isocitrate + NADP+ <=> Oxalosuccinate + NADPH + H+ (R01899, EC 1.1.1.42). Catalysed by isocitrate dehydrogenase: CW731_15390. Then: Oxalosuccinate <=> 2-Oxoglutarate + CO2 (R00268, EC 1.1.1.42). Catalysed by isocitrate dehydrogenase: CW731_15390. Alternatively: Isocitrate + NADP+ <=> 2-Oxoglutarate + CO2 + NADPH + H+ (R00267, EC 1.1.1.42). Catalysed by isocitrate dehydrogenase: CW731_15390.

Pyruvate oxidation, pyruvate => acetyl-CoA (module M00307, complete in this genome):
1. Pyruvate + Thiamin diphosphate => 2-(alpha-Hydroxyethyl)thiamine diphosphate. Pyruvate + Thiamin diphosphate <=> 2-(alpha-Hydroxyethyl)thiamine diphosphate + CO2 (R00014, EC 1.2.4.1). Catalysed by pyruvate dehydrogenase E1 component subunit alpha: pdhA (CW731_07375); pyruvate dehydrogenase E1 component subunit beta: CW731_00575.
2. 2-(alpha-Hydroxyethyl)thiamine diphosphate + Enzyme N6-(lipoyl)lysine <=> [Dihydrolipoyllysine-residue acetyltransferase] S-acetyldihydrolipoyllysine + Thiamin diphosphate (R03270, EC 1.2.4.1). Catalysed by pyruvate dehydrogenase E1 component subunit alpha: pdhA; pyruvate dehydrogenase E1 component subunit beta: CW731_00575.
3. [Dihydrolipoyllysine-residue acetyltransferase] S-acetyldihydrolipoyllysine <=> Acetyl-CoA + Enzyme N6-(dihydrolipoyl)lysine. Acetyl-CoA + Enzyme N6-(dihydrolipoyl)lysine <=> CoA + [Dihydrolipoyllysine-residue acetyltransferase] S-acetyldihydrolipoyllysine (R02569, EC 2.3.1.12). Catalysed by pyruvate dehydrogenase E2 component (dihydrolipoyllysine-residue acetyltransferase): CW731_07380.
Alternative to steps 1-3: Pyruvate => Acetyl-CoA. Pyruvate + CoA + NAD+ <=> Acetyl-CoA + CO2 + NADH + H+ (R00209, EC 1.2.1.104). Catalysed by pyruvate dehydrogenase E1 component subunit alpha: pdhA; pyruvate dehydrogenase E1 component subunit beta: CW731_00575; dihydrolipoyl dehydrogenase: lpdA; pyruvate dehydrogenase E2 component (dihydrolipoyllysine-residue acetyltransferase): CW731_07380.
4. Enzyme N6-(dihydrolipoyl)lysine <=> Enzyme N6-(lipoyl)lysine. Reaction R07618 (lpdA), as in step 3 of module M00011.

Further reactions:
Oxaloacetate => Phosphoenolpyruvate. ATP + Oxaloacetate <=> ADP + Phosphoenolpyruvate + CO2 (R00341, EC 4.1.1.49). Catalysed by phosphoenolpyruvate carboxykinase (ATP): pckA (CW731_00520).
Pyruvate => Oxaloacetate. ATP + Pyruvate + HCO3- <=> ADP + Orthophosphate + Oxaloacetate (R00344, EC 6.4.1.1). Catalysed by pyruvate carboxylase: CW731_14165.

Modules complete in this genome:
Citrate cycle, first carbon oxidation, oxaloacetate => 2-oxoglutarate (M00010)
Citrate cycle, second carbon oxidation, 2-oxoglutarate => oxaloacetate (M00011)
Gluconeogenesis, oxaloacetate => fructose-6P (M00003)
Pyruvate oxidation, pyruvate => acetyl-CoA (M00307)
